bin5.mdl (vicru93/Community-scale-metabolic-modelling-in-AD): Phenylalanine, tyrosine and tryptophan biosynthesis
Organism: an organism or community that the file does not name
15 reactions and 21 genes.
The model file names no subsystems; reactions are grouped by the subsystem or pathway that their identifiers have in BiGG, VMH, KEGG or MetaCyc, so a group may be only a fragment of its pathway.

1. (1S,2R)-1-C-(indol-3-yl)glycerol 3-phosphate D-glyceraldehyde-3-phosphate-lyase (rxn01682_c0), EC 4.1.2.8, 4.2.1.20
   Indoleglycerol phosphate <=> Glyceraldehyde3-phosphate + indol  (cytosol)
   Genes: bin5.fa_assembly.RAST.CDS.1210_mRNA and bin5.fa_assembly.RAST.CDS.1210 and bin5.fa_assembly.RAST.CDS.1211 and bin5.fa_assembly.RAST.CDS.1211_mRNA

2. L-serine hydro-lyase (adding indole; L-tryptophan-forming) (rxn00474_c0), EC 4.2.1.122, 4.2.1.20
   L-Serine + indol => H2O + L-Tryptophan  (cytosol)
   Genes: bin5.fa_assembly.RAST.CDS.1210_mRNA and bin5.fa_assembly.RAST.CDS.1210 and bin5.fa_assembly.RAST.CDS.1211 and bin5.fa_assembly.RAST.CDS.1211_mRNA

3. Shikimate:NADP+ 3-oxidoreductase (rxn01740_c0), EC 1.1.1.282, 1.1.1.25
   NADP + Shikimate <=> NADPH + H+ + 3-Dehydroshikimate  (cytosol)
   Genes: bin5.fa_assembly.RAST.CDS.262_mRNA and bin5.fa_assembly.RAST.CDS.262

4. L-arogenate:2-oxoglutarate aminotransferase (rxn01270_c0), EC 2.6.1.57, 2.6.1.78
   Oxaloacetate + Pretyrosine <=> L-Aspartate + Prephenate  (cytosol)
   Genes: bin5.fa_assembly.RAST.CDS.1022

5. Prephenate:NAD+ oxidoreductase(decarboxylating) (rxn01268_c0), EC 1.3.1.12
   NAD + Prephenate => NADH + CO2 + p-hydroxyphenylpyruvate  (cytosol)
   Genes: (bin5.fa_assembly.RAST.CDS.484 and bin5.fa_assembly.RAST.CDS.484_mRNA) or (bin5.fa_assembly.RAST.CDS.260 and bin5.fa_assembly.RAST.CDS.260_mRNA)

6. Prephenate:NADP+ oxidoreductase(decarboxylating) (rxn01269_c0), EC 1.3.1.13
   NADP + Prephenate => NADPH + CO2 + p-hydroxyphenylpyruvate  (cytosol)
   Genes: bin5.fa_assembly.RAST.CDS.484 and bin5.fa_assembly.RAST.CDS.484_mRNA

7. prephenate hydro-lyase (decarboxylating; phenylpyruvate-forming) (rxn01000_c0), EC 4.2.1.51, 4.2.1.91
   H+ + Prephenate => H2O + CO2 + Phenylpyruvate  (cytosol)

8. N-(5-Phospho-D-ribosyl)anthranilate:pyrophosphate phosphoribosyl-transferase (rxn00791_c0), EC 2.4.2.18
   Anthranilate + PRPP => PPi + H+ + N-5-phosphoribosyl-anthranilate  (cytosol)
   Genes: bin5.fa_assembly.RAST.CDS.1209 and bin5.fa_assembly.RAST.CDS.1209_mRNA

9. Phosphoenolpyruvate:D-erythrose-4-phosphate C-(1-carboxyvinyl)transferase (phosphate hydrolysing, 2-carboxy-2-oxoethyl-forming) (rxn01332_c0), EC 4.1.2.15, 2.5.1.54
   H2O + Phosphoenolpyruvate + D-Erythrose4-phosphate => Phosphate + DAHP  (cytosol)
   Genes: bin5.fa_assembly.RAST.CDS.258_mRNA and bin5.fa_assembly.RAST.CDS.258

10. 2-Dehydro-3-deoxy-D-arabino-heptonate 7-phosphate phosphate-lyase (cyclyzing) (rxn02212_c0), EC 4.2.3.4
   DAHP => Phosphate + 5-Dehydroquinate  (cytosol)
   Genes: bin5.fa_assembly.RAST.CDS.259_mRNA and bin5.fa_assembly.RAST.CDS.259

11. 3-Dehydroquinate hydro-lyase (rxn02213_c0), EC 4.2.1.10
   5-Dehydroquinate => H2O + 3-Dehydroshikimate  (cytosol)
   Genes: bin5.fa_assembly.RAST.CDS.1221_mRNA and bin5.fa_assembly.RAST.CDS.1221

12. ATP:shikimate 3-phosphotransferase (rxn01739_c0), EC 2.7.1.71
   ATP + Shikimate => ADP + H+ + 3-phosphoshikimate  (cytosol)

13. Phosphoenolpyruvate:3-phosphoshikimate 5-O-(1-carboxyvinyl)-transferase (rxn02476_c0), EC 2.5.1.19
   Phosphoenolpyruvate + 3-phosphoshikimate <=> Phosphate + 5-O--1-Carboxyvinyl-3-phosphoshikimate  (cytosol)
   Genes: bin5.fa_assembly.RAST.CDS.260 and bin5.fa_assembly.RAST.CDS.260_mRNA

14. 5-O-(1-Carboxyvinyl)-3-phosphoshikimate phosphate-lyase (chorismate-forming) (rxn01255_c0), EC 4.2.3.5
   5-O--1-Carboxyvinyl-3-phosphoshikimate => Phosphate + Chorismate  (cytosol)
   Genes: bin5.fa_assembly.RAST.CDS.261 and bin5.fa_assembly.RAST.CDS.261_mRNA

15. Chorismate pyruvatemutase (rxn01256_c0), EC 5.4.99.5
   Chorismate => Prephenate  (cytosol)

Genes: bin5.fa_assembly.RAST.CDS.1210_mRNA, bin5.fa_assembly.RAST.CDS.1210, bin5.fa_assembly.RAST.CDS.1211, bin5.fa_assembly.RAST.CDS.1211_mRNA, bin5.fa_assembly.RAST.CDS.484, bin5.fa_assembly.RAST.CDS.484_mRNA, bin5.fa_assembly.RAST.CDS.260, bin5.fa_assembly.RAST.CDS.260_mRNA, bin5.fa_assembly.RAST.CDS.259_mRNA, bin5.fa_assembly.RAST.CDS.259, bin5.fa_assembly.RAST.CDS.262_mRNA, bin5.fa_assembly.RAST.CDS.262, bin5.fa_assembly.RAST.CDS.261, bin5.fa_assembly.RAST.CDS.261_mRNA, bin5.fa_assembly.RAST.CDS.1022, bin5.fa_assembly.RAST.CDS.1209, bin5.fa_assembly.RAST.CDS.1209_mRNA, bin5.fa_assembly.RAST.CDS.1221_mRNA, bin5.fa_assembly.RAST.CDS.1221, bin5.fa_assembly.RAST.CDS.258_mRNA, bin5.fa_assembly.RAST.CDS.258